chitin degradation to ethanol in an organism or community that the file does not name
Subsystem of output_orthofinder_from_IAI1 (PaulineGHG/aucomana), a genome-scale metabolic model of an organism or community that the file does not name. It holds 3 reactions and 4 genes.

- CoA + ATP + acetate -> acetyl-CoA + diphosphate + AMP in the cytosol. acetyl-CoA synthetase, encoded by EcHS_A4314.
- glyoxylate + acetyl-CoA + H2O -> H+ + (S)-malate + CoA in the cytosol. malate synthase G, encoded by (EcHS_A3148) or (EcHS_A4248).
- (S)-malate + NAD+ -> pyruvate + CO2 + NADH in the cytosol. malate dehydrogenase, (decarboxylating, NAD-requiring) (malic enzyme), encoded by EcHS_A1564.